Valine, leucine and isoleucine degradation in Nostoc sp. (strain PCC 7120 / UTEX 2576)
Subsystem of Path2Models BMID000000140330, a genome-scale metabolic model of Nostoc sp. (strain PCC 7120 / UTEX 2576). It holds 12 reactions and 10 genes.
The model assigns no subsystems; reactions are grouped by the KEGG pathway of their KEGG reaction, so a group may be only a fragment of its pathway. Arrows are two-way because the pipeline did not curate directions.

1. enzyme N6-(dihydrolipoyl)lysine:NAD+ oxidoreductase (MNXR60456_i), EC 1.8.1.4
   H(+) + NADH(2-) + Enzyme N6-(lipoyl)lysine <-> dihydrolipoylprotein + NAD(+)  (intracellular)
   Genes: alr3937 or alr4745 or all0122 or alr2708 or alr3606
   KEGG R07618

2. (S)-2-methylbutanoyl-CoA:enzyme N6-(dihydrolipoyl)lysine S-(2-methylbutanoyl)transferase (MNXR59455_i), EC 2.3.1.168
   dihydrolipoylprotein + 2-methylbutanoyl-CoA <-> CoA + [Dihydrolipoyllysine-residue (2-methylpropanoyl)transferase] S-(2-methylbutanoyl)dihydrolipoyllysine  (intracellular)
   Genes: alr3937 or alr4745
   KEGG R03174

3. R07604 (MNXR60448_i), EC 1.2.4.4
   H(+) + [Dihydrolipoyllysine-residue (2-methylpropanoyl)transferase] S-(2-methylbutanoyl)dihydrolipoyllysine + Thiamine diphosphate <-> 2-Methyl-1-hydroxybutyl-TPP + Enzyme N6-(lipoyl)lysine  (intracellular)
   Genes: alr3937 or alr4745
   KEGG R07604

4. R07603 (MNXR60447_i), EC 1.2.4.4
   2 H(+) + (S)-3-methyl-2-oxovalerate + Thiamine diphosphate <-> CO(2) + 2-Methyl-1-hydroxybutyl-TPP  (intracellular)
   Genes: alr3937 or alr4745
   KEGG R07603

5. (3R)-beta-leucine:NAD+ oxidoreductase(deaminating) (MNXR15507_i), EC 1.4.1.9
   H2O + (3R)-beta-leucine zwitterion + NAD(+) <-> H(+) + NADH(2-) + NH4(+) + 3-oxo-4-methylpentanoate  (intracellular)
   Genes: all0426
   KEGG R03960

6. L-leucine:NAD+ oxidoreductase (deaminating) (MNXR5732_i), EC 1.4.1.9
   H(+) + NADH(2-) + NH4(+) + 4-methyl-2-oxopentanoate <-> L-leucine zwitterion + H2O + NAD(+)  (intracellular)
   Genes: all0426
   KEGG R01088

7. L-Leucine:2-oxoglutarate aminotransferase (MNXR31792_i), EC 2.6.1.42, 2.6.1.6, 2.6.1.67
   4-methyl-2-oxopentanoate + L-glutamate <-> L-leucine zwitterion + 2-oxoglutarate  (intracellular)
   Genes: all0426
   KEGG R01090

8. L-Valine:2-oxoglutarate aminotransferase (MNXR32586_i), EC 2.6.1.42, 2.6.1.6
   3-methyl-2-oxobutanoate + L-glutamate <-> L-valine zwitterion + 2-oxoglutarate  (intracellular)
   Genes: all0426 or alr2811
   KEGG R01214

9. L-Isoleucine:2-oxoglutarate aminotransferase (MNXR31743_i), EC 2.6.1.42, 2.6.1.67
   2-oxoglutarate + L-isoleucine zwitterion <-> (S)-3-methyl-2-oxovalerate + L-glutamate  (intracellular)
   Genes: all0426
   KEGG R02199

10. L-Valine:NAD+ oxidoreductase(deaminating) (MNXR14818_i), EC 1.4.1.23, 1.4.1.9
   H(+) + NADH(2-) + NH4(+) + 3-methyl-2-oxobutanoate <-> L-valine zwitterion + H2O + NAD(+)  (intracellular)
   Genes: all0426 or alr2811
   KEGG R01434

11. (S)-Methylmalonate semialdehyde:NAD+ oxidoreductase (MNXR15472_i), EC 1.2.1.3
   H2O + NAD(+) + (S)-methylmalonate semialdehyde <-> 2 H(+) + NADH(2-) + methylmalonate(2-)  (intracellular)
   Genes: alr3672 or alr3771
   KEGG R03869

12. 3-Hydroxy-2-methylpropanoate:NAD+ oxidoreductase (MNXR2960_i), EC 1.1.1.31, 1.1.1.35
   3-hydroxy-2-isobutyrate + NAD(+) <-> H(+) + NADH(2-) + (S)-methylmalonate semialdehyde  (intracellular)
   Genes: alr3358
   KEGG R05066